Path2Models BMID000000141877: Glycosaminoglycan degradation
Organism: Streptomyces avermitilis (strain ATCC 31267 / DSM 46492 / JCM 5070 / NCIMB 12804 / NRRL 8165 / MA-4680)
2 reactions and 3 genes.
The model assigns no subsystems; reactions are grouped by the KEGG pathway of their KEGG reaction, so a group may be only a fragment of its pathway. Arrows are two-way because the pipeline did not curate directions.

reaction | equation | compartment | EC | gene rule | PMID
R07809_c | H2O + MNXM9280 <-> N-acetyl-D-galactosamine + MNXM9325 | intracellular | 3.2.1.52 | SAVERM_RS17555 [SAV_3393] or SAVERM_RS26485 [SAV_5134] or SAVERM_RS27195 [SAV_5268] | -
R07810_c | H2O + MNXM7904 <-> N-acetyl-D-galactosamine + MNXM9325 | intracellular | 3.2.1.52 | SAVERM_RS17555 [SAV_3393] or SAVERM_RS26485 [SAV_5134] or SAVERM_RS27195 [SAV_5268] | -

Genes: SAVERM_RS17555, SAVERM_RS26485, SAVERM_RS27195